A KEGG organism pathway
Organism: Aliiroseovarius crassostreae (Prokaryotes > Bacteria > Alphaproteobacteria > Aliiroseovarius) (part 1 of 2)
The steps and any description are KEGG's general ones. This genome's genes are matched to them by orthology.

[Reaction sequence 1]
1) UMP <=> UDP. ATP + UMP <=> ADP + UDP (R00158, EC 2.7.4.22). Catalysed by uridylate kinase: pyrH (K3J57_06865).
2) UDP <=> UTP. ATP + UDP <=> ADP + UTP (R00156, EC 2.7.4.6). Catalysed by nucleoside-diphosphate kinase: ndk (K3J57_05595).
3) UTP => CTP. ATP + UTP + Ammonia <=> ADP + Orthophosphate + CTP (R00571, EC 6.3.4.2). Catalysed by CTP synthase: K3J57_08945. Alternatively: ATP + UTP + L-Glutamine + H2O <=> ADP + Orthophosphate + CTP + L-Glutamate (R00573, EC 6.3.4.2). Catalysed by CTP synthase: K3J57_08945.
4) CTP <=> CDP. ATP + CDP <=> ADP + CTP (R00570, EC 2.7.4.6). Catalysed by nucleoside-diphosphate kinase: ndk.

[Reaction sequence 2]
1) L-Aspartate => Iminoaspartate. L-Aspartate + Oxygen <=> Iminoaspartate + Hydrogen peroxide (R00481, EC 1.4.3.16). Catalysed by L-aspartate oxidase: K3J57_04210.
2) Iminoaspartate => Quinolinate. Quinolinate + 2 H2O + Orthophosphate <=> Iminoaspartate + Glycerone phosphate (R04292, EC 2.5.1.72). Catalysed by quinolinate synthase: nadA (K3J57_04205).
3) Quinolinate => Nicotinate D-ribonucleotide. Nicotinate D-ribonucleotide + Diphosphate + CO2 <=> Quinolinate + 5-Phospho-alpha-D-ribose 1-diphosphate (R03348, EC 2.4.2.19). Catalysed by nicotinate-nucleotide pyrophosphorylase (carboxylating): nadC (K3J57_04215).
4) Nicotinate D-ribonucleotide => Deamino-NAD+. ATP + Nicotinate D-ribonucleotide <=> Diphosphate + Deamino-NAD+ (R03005, EC 2.7.7.18). Catalysed by nicotinate-nucleotide adenylyltransferase: K3J57_04335.
5) Deamino-NAD+ => NAD+. ATP + Deamino-NAD+ + Ammonia <=> AMP + Diphosphate + NAD+ (R00189, EC 6.3.1.5). Catalysed by NAD+ synthase: K3J57_02460.

[Reaction sequence 3]
1) Pantothenate => D-4'-Phosphopantothenate. ATP + Pantothenate <=> ADP + D-4'-Phosphopantothenate (R03018, EC 2.7.1.33). Catalysed by type III pantothenate kinase: K3J57_08345.
2) D-4'-Phosphopantothenate => (R)-4'-Phosphopantothenoyl-L-cysteine. CTP + D-4'-Phosphopantothenate + L-Cysteine <=> CMP + Diphosphate + (R)-4'-Phosphopantothenoyl-L-cysteine (R04231, EC 6.3.2.5). Catalysed by phosphopantothenoylcysteine decarboxylase / phosphopantothenate---cysteine ligase: coaBC (K3J57_02315).
3) (R)-4'-Phosphopantothenoyl-L-cysteine => Pantetheine 4'-phosphate. (R)-4'-Phosphopantothenoyl-L-cysteine <=> Pantetheine 4'-phosphate + CO2 (R03269, EC 4.1.1.36). Catalysed by phosphopantothenoylcysteine decarboxylase / phosphopantothenate---cysteine ligase: coaBC.
4) Pantetheine 4'-phosphate => Dephospho-CoA. ATP + Pantetheine 4'-phosphate <=> Diphosphate + Dephospho-CoA (R03035, EC 2.7.7.3). Catalysed by pantetheine-phosphate adenylyltransferase: coaD (K3J57_09150).
5) Dephospho-CoA => CoA. ATP + Dephospho-CoA <=> ADP + CoA (R00130, EC 2.7.1.24). Catalysed by dephospho-CoA kinase: coaE (K3J57_13845).

[Reaction sequence 4]
1) Pimeloyl-[acyl-carrier protein] => 8-Amino-7-oxononanoate. Pimeloyl-[acyl-carrier protein] + L-Alanine <=> 8-Amino-7-oxononanoate + Acyl-carrier protein + CO2 (R10124, EC 2.3.1.47). Catalysed by 8-amino-7-oxononanoate synthase: K3J57_15855.
2) New starting compound: Pimeloyl-CoA => 8-Amino-7-oxononanoate. Pimeloyl-CoA + L-Alanine <=> 8-Amino-7-oxononanoate + CoA + CO2 (R03210, EC 2.3.1.47). Catalysed by 8-amino-7-oxononanoate synthase: K3J57_15855.
3) 8-Amino-7-oxononanoate => 7,8-Diaminononanoate. S-Adenosyl-L-methionine + 8-Amino-7-oxononanoate <=> S-Adenosyl-4-methylthio-2-oxobutanoate + 7,8-Diaminononanoate (R03231, EC 2.6.1.62). Catalysed by adenosylmethionine---8-amino-7-oxononanoate aminotransferase: bioA (K3J57_15845).
4) 7,8-Diaminononanoate => Dethiobiotin. ATP + 7,8-Diaminononanoate + CO2 <=> ADP + Orthophosphate + Dethiobiotin (R03182, EC 6.3.3.3). Catalysed by dethiobiotin synthetase: bioD (K3J57_15850).
5) Dethiobiotin => Biotin. Dethiobiotin + Sulfur donor + 2 S-Adenosyl-L-methionine + 2 e- + 2 H+ <=> Biotin + 2 L-Methionine + 2 5'-Deoxyadenosine (R01078, EC 2.8.1.6). Catalysed by biotin synthase: bioB (K3J57_15860).

[Reaction sequence 5]
1) GTP => (8S)-3',8-Cyclo-7,8-dihydroguanosine 5'-triphosphate. GTP + S-Adenosyl-L-methionine + Reduced acceptor <=> (8S)-3',8-Cyclo-7,8-dihydroguanosine 5'-triphosphate + 5'-Deoxyadenosine + L-Methionine + Acceptor (R09394, EC 4.1.99.22). Catalysed by GTP 3',8-cyclase: moaA (K3J57_08525).
2) (8S)-3',8-Cyclo-7,8-dihydroguanosine 5'-triphosphate => Precursor Z. (8S)-3',8-Cyclo-7,8-dihydroguanosine 5'-triphosphate + H2O <=> Precursor Z + Diphosphate (R11372, EC 4.6.1.17). Catalysed by cyclic pyranopterin monophosphate synthase: moaC (K3J57_04520).
3) Precursor Z => Molybdopterin. Precursor Z + 2 Thiocarboxy-[sulfur-carrier protein] <=> Molybdopterin + 2 Sulfur-carrier protein (R09395, EC 2.8.1.12). Catalysed by molybdopterin synthase catalytic subunit: K3J57_01780.
4) Molybdopterin => Adenylated molybdopterin. ATP + Molybdopterin <=> Diphosphate + Adenylated molybdopterin (R09726, EC 2.7.7.75). Catalysed by molybdopterin adenylyltransferase: moaB (K3J57_11410).
5) Adenylated molybdopterin => Molybdoenzyme molybdenum cofactor. Adenylated molybdopterin + Molybdate <=> Molybdoenzyme molybdenum cofactor + AMP + H2O (R09735, EC 2.10.1.1). Catalysed by molybdopterin molybdotransferase: K3J57_04510.

[Reaction sequence 6]
1) IMP => N6-(1,2-Dicarboxyethyl)-AMP. GTP + IMP + L-Aspartate <=> GDP + Orthophosphate + N6-(1,2-Dicarboxyethyl)-AMP (R01135, EC 6.3.4.4). Catalysed by adenylosuccinate synthase: K3J57_08935.
2) N6-(1,2-Dicarboxyethyl)-AMP => AMP. N6-(1,2-Dicarboxyethyl)-AMP <=> Fumarate + AMP (R01083, EC 4.3.2.2). Catalysed by adenylosuccinate lyase: purB (K3J57_09370).
3) AMP => ADP. ATP + AMP <=> 2 ADP (R00127, EC 2.7.4.3). Catalysed by adenylate kinase: K3J57_01395, K3J57_13050.
4) ADP => ATP. ATP + NDP <=> ADP + Nucleoside triphosphate (R00331, EC 2.7.4.6). Catalysed by nucleoside-diphosphate kinase: ndk.

[Reaction sequence 7]
1) Tetrahydrofolate => 5,10-Methylenetetrahydrofolate. 5,10-Methylenetetrahydrofolate + Glycine + H2O <=> Tetrahydrofolate + L-Serine (R00945, EC 2.1.2.1). Catalysed by glycine hydroxymethyltransferase: K3J57_03635.
2) 5,10-Methylenetetrahydrofolate <=> 5,10-Methenyltetrahydrofolate. 5,10-Methylenetetrahydrofolate + NADP+ <=> 5,10-Methenyltetrahydrofolate + NADPH (R01220, EC 1.5.1.5). Catalysed by methylenetetrahydrofolate dehydrogenase (NADP+) / methenyltetrahydrofolate cyclohydrolase: folD (K3J57_08760), K3J57_08765.
3) 5,10-Methenyltetrahydrofolate <=> 10-Formyltetrahydrofolate. 5,10-Methenyltetrahydrofolate + H2O <=> 10-Formyltetrahydrofolate + H+ (R01655, EC 3.5.4.9). Catalysed by methylenetetrahydrofolate dehydrogenase (NADP+) / methenyltetrahydrofolate cyclohydrolase: folD, K3J57_08765.
4) 10-Formyltetrahydrofolate => Tetrahydrofolate. Tetrahydrofolate + Formate + ATP <=> ADP + Orthophosphate + 10-Formyltetrahydrofolate (R00943, EC 6.3.4.3). Catalysed by formate--tetrahydrofolate ligase: K3J57_08770.

[Reaction sequence 8]
1) Octanoyl-[acp] => [Lipoyl-carrier protein E2]-N6-octanoyl-L-lysine. Octanoyl-[acp] + Lipoyl-carrier protein E2 <=> [Lipoyl-carrier protein E2]-N6-octanoyl-L-lysine + Acyl-carrier protein (R12427, EC 2.3.1.181). Catalysed by lipoyl(octanoyl) transferase: lipB (K3J57_10055).
2) [Lipoyl-carrier protein E2]-N6-octanoyl-L-lysine => Enzyme N6-(dihydrolipoyl)lysine. [Lipoyl-carrier protein E2]-N6-octanoyl-L-lysine + [Fe-S] cluster scaffold protein carrying a [4Fe-4S]2+ cluster + 2 S-Adenosyl-L-methionine + 2 Reduced [2Fe-2S] ferredoxin + 8 H+ <=> Enzyme N6-(dihydrolipoyl)lysine + [Fe-S] cluster scaffold protein + 2 Hydrogen sulfide + 4 Fe2+ + 2 L-Methionine + 2 5'-Deoxyadenosine + 2 Oxidized [2Fe-2S] ferredoxin (R12423, EC 2.8.1.8). Catalysed by lipoyl synthase: lipA (K3J57_06220).
3) From the substrate of step 1: Octanoyl-[acp] => [Glycine cleavage system H]-N6-octanoyl-L-lysine. Octanoyl-[acp] + Glycine cleavage system H <=> [Glycine cleavage system H]-N6-octanoyl-L-lysine + Acyl-carrier protein (R12428, EC 2.3.1.181). Catalysed by lipoyl(octanoyl) transferase: lipB.
4) [Glycine cleavage system H]-N6-octanoyl-L-lysine => Dihydrolipoylprotein. [Glycine cleavage system H]-N6-octanoyl-L-lysine + [Fe-S] cluster scaffold protein carrying a [4Fe-4S]2+ cluster + 2 S-Adenosyl-L-methionine + 2 Reduced [2Fe-2S] ferredoxin + 8 H+ <=> Dihydrolipoylprotein + [Fe-S] cluster scaffold protein + 2 Hydrogen sulfide + 4 Fe2+ + 2 L-Methionine + 2 5'-Deoxyadenosine + 2 Oxidized [2Fe-2S] ferredoxin (R12424, EC 2.8.1.8). Catalysed by lipoyl synthase: lipA.

[Reaction sequence 9]
1) L-Glutamate => gamma-L-Glutamyl-L-cysteine. ATP + L-Glutamate + L-Cysteine <=> ADP + Orthophosphate + gamma-L-Glutamyl-L-cysteine (R00894, EC 6.3.2.2). Catalysed by glutamate---cysteine ligase: K3J57_01560.
2) gamma-L-Glutamyl-L-cysteine => Glutathione. ATP + gamma-L-Glutamyl-L-cysteine + Glycine <=> ADP + Orthophosphate + Glutathione (R00497, EC 6.3.2.3). Catalysed by glutathione synthase: gshB (K3J57_02280).

[Reaction sequence 10 (genes listed for only part of it)]
1) Uroporphyrinogen III => Precorrin 2. 2 S-Adenosyl-L-methionine + Uroporphyrinogen III <=> 2 S-Adenosyl-L-homocysteine + Precorrin 2 (R03194, EC 2.1.1.107). Catalysed by uroporphyrin-III C-methyltransferase: cobA (K3J57_07430), cobA (K3J57_12890).
2) Precorrin 2 => Sirohydrochlorin. Reaction R03947. No gene is listed for this step.
3) Sirohydrochlorin => Cobalt-sirohydrochlorin. Sirohydrochlorin + Cobalt ion <=> Cobalt-sirohydrochlorin + 2 H+ (R05807, EC 4.99.1.3). Catalysed by sirohydrochlorin cobaltochelatase: K3J57_00880.
4) Cobalt-sirohydrochlorin => Cobalt-factor III. Cobalt-sirohydrochlorin + S-Adenosyl-L-methionine <=> Cobalt-factor III + S-Adenosyl-L-homocysteine (R05808, EC 2.1.1.151). Catalysed by precorrin-2/cobalt-factor-2 C20-methyltransferase: cobI (K3J57_00895).
5) Cobalt-factor III => Cobalt-precorrin 4. S-Adenosyl-L-methionine + Cobalt-factor III + Reduced acceptor <=> S-Adenosyl-L-homocysteine + Cobalt-precorrin 4 + Acceptor (R11580, EC 2.1.1.272). Catalysed by cobalt-precorrin 5A hydrolase / cobalt-factor III methyltransferase / precorrin-3B C17-methyltransferase: cobJ (K3J57_00900).
6) Cobalt-precorrin 4 => Cobalt-precorrin 5A. Cobalt-precorrin 4 + S-Adenosyl-L-methionine <=> Cobalt-precorrin 5A + S-Adenosyl-L-homocysteine (R05810, EC 2.1.1.271). Catalysed by precorrin-4/cobalt-precorrin-4 C11-methyltransferase: cobM (K3J57_00905).
7) Cobalt-precorrin 5A => Cobalt-precorrin 5B. Cobalt-precorrin 5A + H2O <=> Cobalt-precorrin 5B + Acetaldehyde (R07772, EC 3.7.1.12). Catalysed by cobalt-precorrin 5A hydrolase / cobalt-factor III methyltransferase / precorrin-3B C17-methyltransferase: cobJ.
8) Cobalt-precorrin 5B => Cobalt-precorrin 6. Cobalt-precorrin 5B + S-Adenosyl-L-methionine <=> Cobalt-precorrin 6 + S-Adenosyl-L-homocysteine (R07773, EC 2.1.1.195). Catalysed by cobalt-precorrin-5B (C1)-methyltransferase: K3J57_07425.
9) Cobalt-precorrin 6 => Cobalt-dihydro-precorrin 6. Cobalt-precorrin 6 + NADH + H+ <=> Cobalt-dihydro-precorrin 6 + NAD+ (R05812, EC 1.3.1.106). Catalysed by precorrin-6A/cobalt-precorrin-6A reductase: K3J57_07420.
10) Cobalt-dihydro-precorrin 6 => Cobalt-precorrin 7. Cobalt-dihydro-precorrin 6 + S-Adenosyl-L-methionine <=> Cobalt-precorrin 7 + S-Adenosyl-L-homocysteine + CO2 (R07774, EC 2.1.1.196). Catalysed by precorrin-6B C5,15-methyltransferase / cobalt-precorrin-6B C5,C15-methyltransferase: cbiE (K3J57_00890).
11) Cobalt-precorrin 7 => Cobalt-precorrin 8. Cobalt-precorrin 7 + S-Adenosyl-L-methionine <=> Cobalt-precorrin 8 + S-Adenosyl-L-homocysteine (R07775, EC 2.1.1.289). Catalysed by precorrin-6B C5,15-methyltransferase / cobalt-precorrin-6B C5,C15-methyltransferase: cbiE.
12) Cobalt-precorrin 8 <=> Cobyrinate (R05814, EC 5.4.99.60). Catalysed by precorrin-8X/cobalt-precorrin-8 methylmutase: K3J57_00885.
13) Cobyrinate => Cob(II)yrinate a,c diamide. Cobyrinate + 2 L-Glutamine + 2 ATP + 2 H2O <=> Cob(II)yrinate a,c diamide + 2 L-Glutamate + 2 ADP + 2 Orthophosphate (R05815, EC 6.3.5.11). Catalysed by cobyrinic acid a,c-diamide synthase: K3J57_07435.

[Reaction sequence 11 (genes listed for only part of it)]
1) Cob(II)yrinate a,c diamide => Adenosyl cobyrinate a,c diamide. 2 ATP + 2 Cob(II)yrinate a,c diamide + [Reduced NADPH---hemoprotein reductase] <=> 2 Triphosphate + 2 Adenosyl cobyrinate a,c diamide + [Oxidized NADPH---hemoprotein reductase] (R12184, EC 2.5.1.17). Catalysed by cob(I)alamin adenosyltransferase: K3J57_01135; cob(I)alamin adenosyltransferase: cobO (K3J57_00690).
2) Adenosyl cobyrinate a,c diamide => Adenosyl cobyrinate hexaamide. Adenosyl cobyrinate a,c diamide + 4 L-Glutamine + 4 ATP + 4 H2O <=> Adenosyl cobyrinate hexaamide + 4 L-Glutamate + 4 Orthophosphate + 4 ADP (R05225, EC 6.3.5.10). Catalysed by adenosylcobyric acid synthase: K3J57_03915.
3) Adenosyl cobyrinate hexaamide => Adenosyl cobinamide. ATP + Adenosyl cobyrinate hexaamide + (R)-1-Aminopropan-2-ol <=> ADP + Orthophosphate + Adenosyl cobinamide (R07302, EC 6.3.1.10). Catalysed by cobalamin biosynthesis protein CobC: K3J57_00625; adenosylcobinamide-phosphate synthase: cbiB (K3J57_00630).
4) Adenosyl cobinamide => Adenosyl cobinamide phosphate. Adenosyl cobinamide + ATP <=> Adenosyl cobinamide phosphate + ADP (R05221, EC 2.7.1.156). Catalysed by adenosylcobinamide kinase / adenosylcobinamide-phosphate guanylyltransferase: cobU (K3J57_02305). Alternatively: Adenosyl cobinamide + GTP <=> Adenosyl cobinamide phosphate + GDP (R06558, EC 2.7.1.156). Catalysed by adenosylcobinamide kinase / adenosylcobinamide-phosphate guanylyltransferase: cobU.
- Alternative to steps 3-4: Adenosyl cobyrinate hexaamide => Adenosyl cobinamide phosphate. Adenosyl cobyrinate hexaamide + D-1-Aminopropan-2-ol O-phosphate + ATP <=> Adenosyl cobinamide phosphate + ADP + Orthophosphate (R06529, EC 6.3.1.10). Catalysed by cobalamin biosynthesis protein CobC: K3J57_00625; adenosylcobinamide-phosphate synthase: cbiB.
5) Adenosyl cobinamide phosphate => Adenosine-GDP-cobinamide. Adenosyl cobinamide phosphate + GTP <=> Adenosine-GDP-cobinamide + Diphosphate (R05222, EC 2.7.7.62). Catalysed by adenosylcobinamide kinase / adenosylcobinamide-phosphate guanylyltransferase: cobU.
6) New starting compound: Dimethylbenzimidazole => N1-(5-Phospho-alpha-D-ribosyl)-5,6-dimethylbenzimidazole. Nicotinate D-ribonucleotide + Dimethylbenzimidazole <=> Nicotinate + N1-(5-Phospho-alpha-D-ribosyl)-5,6-dimethylbenzimidazole + H+ (R04148, EC 2.4.2.21). Catalysed by nicotinate-nucleotide--dimethylbenzimidazole phosphoribosyltransferase: cobT (K3J57_07340).
7) N1-(5-Phospho-alpha-D-ribosyl)-5,6-dimethylbenzimidazole => alpha-Ribazole. Reaction R04594. No gene is listed for this step.
8) Adenosine-GDP-cobinamide + alpha-Ribazole => Cobamide coenzyme. Cobamide coenzyme + GMP <=> Adenosine-GDP-cobinamide + alpha-Ribazole (R05223, EC 2.7.8.26). Catalysed by adenosylcobinamide-GDP ribazoletransferase: K3J57_07345.

[Reaction sequence 12 (genes listed for only part of it)]
1) Malonyl-[acyl-carrier protein] => Malonyl-[acp] methyl ester. S-Adenosyl-L-methionine + Malonyl-[acyl-carrier protein] <=> S-Adenosyl-L-homocysteine + Malonyl-[acp] methyl ester (R09543, EC 2.1.1.197). Catalysed by malonyl-CoA O-methyltransferase: K3J57_15835.
2) Malonyl-[acp] methyl ester => 3-Ketoglutaryl-[acp] methyl ester. Malonyl-[acp] methyl ester + Malonyl-[acyl-carrier protein] <=> 3-Ketoglutaryl-[acp] methyl ester + CO2 + Acyl-carrier protein (R10115, EC 2.3.1.179, 2.3.1.41). Catalysed by 3-oxoacyl-[acyl-carrier-protein] synthase I: fabB (K3J57_11015); 3-oxoacyl-[acyl-carrier-protein] synthase II: fabF (K3J57_05105).
3) 3-Ketoglutaryl-[acp] methyl ester => 3-Hydroxyglutaryl-[acp] methyl ester. 3-Ketoglutaryl-[acp] methyl ester + NADPH + H+ <=> 3-Hydroxyglutaryl-[acp] methyl ester + NADP+ (R10116, EC 1.1.1.100). Catalysed by 3-oxoacyl-[acyl-carrier protein] reductase: K3J57_03085, fabG (K3J57_05095), K3J57_08305.
4) 3-Hydroxyglutaryl-[acp] methyl ester => Enoylglutaryl-[acp] methyl ester. 3-Hydroxyglutaryl-[acp] methyl ester <=> Enoylglutaryl-[acp] methyl ester + H2O (R10117, EC 4.2.1.59). Catalysed by 3-hydroxyacyl-[acyl-carrier-protein] dehydratase: fabZ (K3J57_06820).
5) Enoylglutaryl-[acp] methyl ester => Glutaryl-[acp] methyl ester. Enoylglutaryl-[acp] methyl ester + NADPH + H+ <=> Glutaryl-[acp] methyl ester + NADP+ (R10118, EC 1.3.1.10). Catalysed by enoyl-[acyl-carrier protein] reductase I: fabI (K3J57_07515), K3J57_11020.
6) Glutaryl-[acp] methyl ester => 3-Ketopimeloyl-[acp] methyl ester. Glutaryl-[acp] methyl ester + Malonyl-[acyl-carrier protein] <=> 3-Ketopimeloyl-[acp] methyl ester + CO2 + Acyl-carrier protein (R10119, EC 2.3.1.179, 2.3.1.41). Catalysed by 3-oxoacyl-[acyl-carrier-protein] synthase I: fabB; 3-oxoacyl-[acyl-carrier-protein] synthase II: fabF.
7) 3-Ketopimeloyl-[acp] methyl ester => 3-Hydroxypimeloyl-[acp] methyl ester. 3-Ketopimeloyl-[acp] methyl ester + NADPH + H+ <=> 3-Hydroxypimeloyl-[acp] methyl ester + NADP+ (R10120, EC 1.1.1.100). Catalysed by 3-oxoacyl-[acyl-carrier protein] reductase: K3J57_03085, fabG, K3J57_08305.
8) 3-Hydroxypimeloyl-[acp] methyl ester => Enoylpimeloyl-[acp] methyl ester. 3-Hydroxypimeloyl-[acp] methyl ester <=> Enoylpimeloyl-[acp] methyl ester + H2O (R10121, EC 4.2.1.59). Catalysed by 3-hydroxyacyl-[acyl-carrier-protein] dehydratase: fabZ.
9) Enoylpimeloyl-[acp] methyl ester => Pimeloyl-[acyl-carrier protein] methyl ester. Enoylpimeloyl-[acp] methyl ester + NADPH + H+ <=> Pimeloyl-[acyl-carrier protein] methyl ester + NADP+ (R10122, EC 1.3.1.10). Catalysed by enoyl-[acyl-carrier protein] reductase I: fabI, K3J57_11020.
10) Pimeloyl-[acyl-carrier protein] methyl ester => Pimeloyl-[acyl-carrier protein]. Reaction R09725. No gene is listed for this step.

[Reaction sequence 13 (genes listed for only part of it)]
1) Uroporphyrinogen III => Precorrin 2. Reaction R03194 (cobA), as in step 1 of reaction sequence 10.
2) Precorrin 2 => Precorrin 3A. S-Adenosyl-L-methionine + Precorrin 2 <=> S-Adenosyl-L-homocysteine + Precorrin 3A + H+ (R03948, EC 2.1.1.130). Catalysed by precorrin-2/cobalt-factor-2 C20-methyltransferase: cobI.
3) Precorrin 3A => Precorrin 3B. Reaction R05217. No gene is listed for this step.
4) Precorrin 3B => Precorrin 4. S-Adenosyl-L-methionine + Precorrin 3B <=> S-Adenosyl-L-homocysteine + Precorrin 4 (R05180, EC 2.1.1.131). Catalysed by cobalt-precorrin 5A hydrolase / cobalt-factor III methyltransferase / precorrin-3B C17-methyltransferase: cobJ.
5) Precorrin 4 => Precorrin 5. S-Adenosyl-L-methionine + Precorrin 4 <=> S-Adenosyl-L-homocysteine + Precorrin 5 (R05181, EC 2.1.1.133). Catalysed by precorrin-4/cobalt-precorrin-4 C11-methyltransferase: cobM.
6) Precorrin 5 => Precorrin 6X. Reaction R05219. No gene is listed for this step.
7) Precorrin 6X => Precorrin 6Y. Precorrin 6Y + NADP+ <=> Precorrin 6X + NADPH + H+ (R05150, EC 1.3.1.54). Catalysed by precorrin-6A/cobalt-precorrin-6A reductase: K3J57_07420.
8) Precorrin 6Y => Precorrin 8X. 2 S-Adenosyl-L-methionine + Precorrin 6Y <=> 2 S-Adenosyl-L-homocysteine + Precorrin 8X + CO2 (R05149, EC 2.1.1.132). Catalysed by precorrin-6B C5,15-methyltransferase / cobalt-precorrin-6B C5,C15-methyltransferase: cbiE.
9) Precorrin 8X <=> Hydrogenobyrinate (R05177, EC 5.4.99.61). Catalysed by precorrin-8X/cobalt-precorrin-8 methylmutase: K3J57_00885.
10) Hydrogenobyrinate => Hydrogenobyrinate a,c diamide. Hydrogenobyrinate + 2 L-Glutamine + 2 ATP + 2 H2O <=> Hydrogenobyrinate a,c diamide + 2 Orthophosphate + 2 L-Glutamate + 2 ADP (R05224, EC 6.3.5.9). Catalysed by cobyrinic acid a,c-diamide synthase: K3J57_07435.
11) Hydrogenobyrinate a,c diamide => Cob(II)yrinate a,c diamide. Hydrogenobyrinate a,c diamide + Cobalt ion + ATP + H2O <=> Cob(II)yrinate a,c diamide + Orthophosphate + ADP + H+ (R05227, EC 6.6.1.2). Catalysed by cobaltochelatase CobN: cobN (K3J57_00665); cobaltochelatase CobS: cobS (K3J57_05315); cobaltochelatase CobT: cobT (K3J57_05305).

[Reaction sequence 14]
1) GTP => 2,5-Diamino-6-(5-phospho-D-ribosylamino)pyrimidin-4(3H)-one. GTP + 4 H2O <=> Formate + 2,5-Diamino-6-(5-phospho-D-ribosylamino)pyrimidin-4(3H)-one + 2 Orthophosphate (R00425, EC 3.5.4.25). Catalysed by GTP cyclohydrolase II: ribA (K3J57_13300); 3,4-dihydroxy 2-butanone 4-phosphate synthase / GTP cyclohydrolase II: ribB (K3J57_08090).
2) 2,5-Diamino-6-(5-phospho-D-ribosylamino)pyrimidin-4(3H)-one => 5-Amino-6-(5'-phosphoribosylamino)uracil. 2,5-Diamino-6-(5-phospho-D-ribosylamino)pyrimidin-4(3H)-one + H2O <=> 5-Amino-6-(5'-phosphoribosylamino)uracil + Ammonia (R03459, EC 3.5.4.26). Catalysed by diaminohydroxyphosphoribosylaminopyrimidine deaminase / 5-amino-6-(5-phosphoribosylamino)uracil reductase: ribD (K3J57_08125).

This pathway is Biosynthesis of cofactors - Aliiroseovarius crassostreae.
KEGG pathway acro01240
Class: Pathway map
